De Novo Triacylglycerol Biosynthesis TG(18:4(6Z,9Z,12Z,15Z)/20:2(11Z,14Z)/24:0) (SMP0076075, PW077091)

Organism: Bos taurus
Category: Metabolic

Description
A triglyceride (TG, triacylglycerol, TAG, or triacylglyceride) is an ester derived from glycerol and three fatty acids. Triglycerides are the main constituents of body fat in humans and other animals, as well as vegetable fat. They are also present in the blood to enable the bidirectional transference of adipose fat and blood glucose from the liver, and are a major component of human skin oils (Wikipedia). De novo biosynthesis of triglycerides is also known as the phosphatidic acid pathway, and it is mainly associated with the liver and adipose tissue. All membrane-localized enzymes are coloured dark green in the image. First, dihydroxyacetone phosphate (or glycerone phosphate) from glycolysis is used by the cytosolic enzyme glycerol-3-phosphate dehydrogenase [NAD(+)] to synthesize sn-glycerol 3-phosphate. Second, the mitochondrial outer membrane enzyme glycerol-3-phosphate acyltransferase esterifies an acyl-group to the sn-1 position of sn-glycerol 3-phosphate to form 1-acyl-sn-glycerol 3-phosphate (lysophosphatidic acid or LPA). The next three steps are localized to the endoplasmic reticulum membrane. The enzyme 1-acyl-sn-glycerol-3-phosphate acyltransferase converts LPA into phosphatidic acid (1,2-diacyl-sn-glycerol 3-phosphate) by esterifying an acyl-group to the sn-2 position of the glycerol backbone. Next, magnesium-dependent phosphatidate phosphatase catalyzes the conversion of phosphatidic acid into diacylglycerol. Last, the enzyme diacylglycerol O-acyltransferase synthesizes triacylglycerol from diacylglycerol and a fatty acyl-CoA.

Reactions and transport
1. NADH + Dihydroxyacetone phosphate + Hydrogen Ion => NAD + Glycerol 3-phosphate; catalyst: Glycerol-3-phosphate dehydrogenase [NAD(+)], cytoplasmic (GPD1)
2. Glycerol 3-phosphate + Stearidonoyl-CoA => Coenzyme A + LPA(18:4(6Z,9Z,12Z,15Z)/0:0); catalyst: Dihydroxyacetone phosphate acyltransferase (GNPAT)
3. Transport: LPA(18:4(6Z,9Z,12Z,15Z)/0:0) [Mitochondrial Outer Membrane] => LPA(18:4(6Z,9Z,12Z,15Z)/0:0) [Endoplasmic Reticulum Membrane]
4. LPA(18:4(6Z,9Z,12Z,15Z)/0:0) + Eicosadienoyl-CoA => Coenzyme A + PA(18:4(6Z,9Z,12Z,15Z)/20:2(11Z,14Z)); catalyst: 1-acyl-sn-glycerol-3-phosphate acyltransferase alpha (AGPAT1)
5. Water + PA(18:4(6Z,9Z,12Z,15Z)/20:2(11Z,14Z)) => DG(18:4(6Z,9Z,12Z,15Z)/20:2(11Z,14Z)/0:0) + Phosphate; catalyst: Lipin 1 (LPIN1)
6. Tetracosanoyl-CoA + DG(18:4(6Z,9Z,12Z,15Z)/20:2(11Z,14Z)/0:0) => Coenzyme A + TG(18:4(6Z,9Z,12Z,15Z)/20:2(11Z,14Z)/24:0); catalyst: Diacylglycerol O-acyltransferase 1 (DGAT1)

Linked pathways
Glycolysis via Dihydroxyacetone phosphate

Proteins
Glycerol-3-phosphate dehydrogenase [NAD(+)], cytoplasmic (GPD1, Q5EA88); Dihydroxyacetone phosphate acyltransferase (GNPAT, A4IF87); Lipin 1 (LPIN1, E1BPE8); Diacylglycerol O-acyltransferase 1 (DGAT1, Q8MK44); 1-acyl-sn-glycerol-3-phosphate acyltransferase alpha (AGPAT1, Q95JH2)

Metabolites
Coenzyme A; DG(18:4(6Z,9Z,12Z,15Z)/20:2(11Z,14Z)/0:0); Dihydroxyacetone phosphate; Eicosadienoyl-CoA; Glycerol 3-phosphate; Hydrogen Ion; LPA(18:4(6Z,9Z,12Z,15Z)/0:0); NAD; NADH; PA(18:4(6Z,9Z,12Z,15Z)/20:2(11Z,14Z)); Phosphate; Stearidonoyl-CoA; TG(18:4(6Z,9Z,12Z,15Z)/20:2(11Z,14Z)/24:0); Tetracosanoyl-CoA; Water